Galactose metabolism in an organism or community that the file does not name
Subsystem of universe_draft (cdanielmachado/carveme), a genome-scale metabolic model of an organism or community that the file does not name. It holds 39 reactions.
The model file names no subsystems; reactions are grouped by the subsystem or pathway that their identifiers have in BiGG, VMH, KEGG or MetaCyc, so a group may be only a fragment of its pathway.

- H2O + Lactose-6-phosphate ⇌ D-Glucose + D-Galactose 6-phosphate in the cytosol. 6-phospho-beta-galactosidase, no gene assigned.
- D-Galactose 6-phosphate ⇌ D-Tagatose 6-phosphate in the cytosol. Galactose-6-phosphate isomerase, no gene assigned.
- H2O + D Gal alpha 1 6D Glucose ⇌ D-Galactose + D-Glucose in the cytosol. Alpha D glucoside glucohydrase (EC 3.2.1.20, 3.2.1.22), no gene assigned.
- H2O + Epimelibiose ⇌ D-Galactose + D-Mannose in the cytosol. Epimelibiose galactohydrolase (EC 3.2.1.22), no gene assigned.
- H2O + 1 alpha D Galactosyl myo inositol ⇌ D-Galactose + Myo-Inositol in the cytosol. 1 alpha D Galactosyl myo inositol galactohydrolase (EC 3.2.1.22), no gene assigned.
- Beta D-Galactose ⇌ D-Galactose in the cytosol. Aldose 1-epimerase (galactose) (EC 5.1.3.3), no gene assigned.
- D-Galactose + H+ + NADPH ⇌ NADP+ + Galactitol in the cytosol. D-Galactose:NADP+ 1-oxidoreductase (EC 1.1.1.21), no gene assigned.
- H2O + Galactosylglycerol ⇌ D-Galactose + Glycerol in the cytosol. Galactosylglycerol galactohydrolase (EC 3.2.1.22), no gene assigned.
- H2O + Melibiitol ⇌ D-Galactose + D-Sorbitol in the cytosol. Melibiitol galactohydrolase (EC 3.2.1.22), no gene assigned.
- H2O + Raffinose ⇌ D-Galactose + Sucrose in the cytosol. Raffinose galactohydrolase (EC 3.2.1.22), no gene assigned.
- H2O + Stachyose ⇌ D-Galactose + Raffinose in the cytosol. STACHGALACT (EC 3.2.1.22), no gene assigned.
- 1 alpha D Galactosyl myo inositol + Sucrose ⇌ Myo-Inositol + Raffinose in the cytosol. 1-alpha-D-Galactosyl-myo-inositol:sucrose (EC 2.4.1.82), no gene assigned.
- Myo-Inositol + UDPgalactose ⇌ H+ + UDP + 1 alpha D Galactosyl myo inositol in the cytosol. Inositol 3-alpha-galactosyltransferase (EC 2.4.1.123), no gene assigned.
- Epimelibiose + H2O ⇌ D-Galactose + D-Mannose in the chloroplast. Epimelibiose galactohydrolase (EC 3.2.1.22), no gene assigned.
- ATP + D-Galactose ⇌ ADP + Alpha-D-Galactose 1-phosphate + H+ in the chloroplast. Galactokinase, chloroplast (EC 2.7.1.6), no gene assigned.
- Galactosylglycerol + H2O ⇌ D-Galactose + Glycerol in the chloroplast. Galactosylglycerol galactohydrolase (EC 3.2.1.22), no gene assigned.
- H2O + Lactose ⇌ D-Galactose + Alpha-D-glucose in the chloroplast. Lactose galactohydrolase (EC 3.2.1.23), no gene assigned.
- H2O + Melibiose ⇌ D-Galactose + Alpha-D-glucose in the chloroplast. Melibiose galactohydrolase (glc-A), no gene assigned.
- H2O + Sucrose ⇌ Beta-D-fructose + Alpha-D-glucose in the chloroplast. Sucrose glucohydrolase (glc-A) (EC 3.2.1.48), no gene assigned.
- H2O + Raffinose ⇌ Beta-D-fructose + Melibiose in the chloroplast. Raffinose fructohydrolase, no gene assigned.
- H2O + Stachyose ⇌ Beta-D-fructose + Manninotriose in the chloroplast. Stachyose fructohydrolase, no gene assigned.
- H2O + Sucrose ⇌ Beta-D-fructose + D-Glucose in the chloroplast. Sucrose glucohydrolase (glc-B), no gene assigned.
- H2O + Melibiose ⇌ D-Galactose + D-Glucose in the chloroplast. Melibiose galactohydrolase (glc-B) (EC 3.2.1.22), no gene assigned.
- H2O + Melibiitol ⇌ D-Galactose + D-Sorbitol in the chloroplast. Melibiitol galactohydrolase (EC 3.2.1.22), no gene assigned.
- H2O + Manninotriose ⇌ D-Galactose + Melibiose in the chloroplast. Manninotriose galactohydrolase (EC 3.2.1.22), no gene assigned.
- 1 alpha D Galactosyl myo inositol + H2O ⇌ D-Galactose + Myo-Inositol in the chloroplast. 3-O-alpha-D-Galactosyl-1D-myo-inositol galactohydrolase (EC 3.2.1.22), no gene assigned.
- H2O + Raffinose ⇌ D-Galactose + Sucrose in the chloroplast. Raffinose galactohydrolase (EC 3.2.1.22), no gene assigned.
- H2O + Stachyose ⇌ D-Galactose + Raffinose in the chloroplast. Stachyose galactohydrolase (EC 3.2.1.22), no gene assigned.
- 1 alpha D Galactosyl myo inositol + Raffinose ⇌ Myo-Inositol + Stachyose in the chloroplast. Galactinol---raffinose galactosyltransferase (EC 2.4.1.67), no gene assigned.
- H2O + O2 + D-Galactose ⇌ Hydrogen peroxide + H+ + D-Galactonate in the nucleus. Galactose oxidase (EC 1.1.3.9), no gene assigned.
- Alpha-D-Galactose 1-phosphate + H+ + UTP ⇌ Diphosphate + UDPgalactose in the cytosol. Galactose 1 phosphate uridylyltransferase (EC 2.7.7.64), no gene assigned.
- ATP + D-Tagatose ⇌ ADP + H+ + D-Tagatose-1-phosphate in the cytosol. Ketohexokinase (D-tagatose), no gene assigned.
- D-Tagatose-1-phosphate ⇌ Dihydroxyacetone phosphate + D-Glyceraldehyde in the cytosol. D-Tagatose 1-phosphate D-glyceraldehyde-3-phosphate-lyase, no gene assigned.
- H2O + Lactose ⇌ D-Galactose + D-Glucose in the extracellular space. B-galactosidase, extracellular (EC 3.2.1.23), no gene assigned.
- H2O + Sucrose ⇌ D-Fructose + D-Glucose in the extracellular space. Sucrose hydrolyzing enxyme  extracellular (EC 3.2.1.48), no gene assigned.
- H2O + Lactose ⇌ D-Galactose + D-Glucose in the lysosome. B-galactosidase,lysosomal (EC 3.2.1.23), no gene assigned.
- UDPgalactose + D-Glucose ⇌ H+ + Lactose + UDP in the golgi apparatus. UDPgalactose:D-glucose 4-beta-D-galactosyltransferase, Golgi apparatus (EC 2.4.1.22), no gene assigned.
- H2O + Tryptophanyl-beta-D-glucuronide ⇌ D-Glucuronate + H+ + L-Tryptophan in the cytosol. Beta-glucuronidase (tryptophanyl), no gene assigned.
- L-Tryptophan + UDP-D-glucuronate ⇌ UDP + Tryptophanyl-beta-D-glucuronide in the cytosol. Glucuronosyltransferase (tryptophanyl), no gene assigned.